Escherichia coli str. K-12 substr. MG1655 (HanhanXioyoge/ECOMAP): Glycine and Serine Metabolism
Organism: Escherichia coli str. K-12 substr. MG1655
12 reactions and 17 genes.

- NAD+ [cytosol] + L-Threonine [cytosol] + 7.20362e-05 prot_pool pseudometabolite for unmeasured proteins [autoPACMEN] -> L-2-Amino-3-oxobutanoate [cytosol] + H+ [cytosol] + NADH [cytosol]. L-threonine dehydrogenase (EC 1.1.1.103), encoded by tdh or yiaY. Rhea 13161, 13162; KEGG R01465; MetaNetX MNXR103402.
- ATP [cytosol] + (R)-Glycerate [cytosol] + 6.41923e-05 prot_pool pseudometabolite for unmeasured proteins [autoPACMEN] -> D-Glycerate 2-phosphate [cytosol] + ADP [cytosol] + H+ [cytosol]. Glycerate kinase (EC 2.7.1.165, 2.7.1.31), encoded by garK. Rhea 27377, 27378; KEGG R08572; MetaNetX MNXR100329.
- H2O [periplasm] + O-Phospho-L-serine [periplasm] + 0.000164654 prot_pool pseudometabolite for unmeasured proteins [autoPACMEN] -> Phosphate [periplasm] + L-Serine [periplasm]. Phospho-L-serine phosphatase (periplasmic) (EC 3.1.3.3), encoded by aphA or phoA. Rhea 21208, 21209; KEGG R00582; MetaNetX MNXR103260.
- H2O [cytosol] + O2 [cytosol] + Sarcosine [cytosol] + 0.000567254 prot_pool pseudometabolite for unmeasured proteins [autoPACMEN] -> Formaldehyde [cytosol] + Glycine [cytosol] + Hydrogen peroxide [cytosol]. Sarcosine oxidase (EC 1.5.3.1), encoded by solA. Rhea 13313, 13314; KEGG R00610; MetaNetX MNXR104272.
- N-Methyltryptophan [cytosol] + H2O [cytosol] + O2 [cytosol] + 0.000105616 prot_pool pseudometabolite for unmeasured proteins [autoPACMEN] -> Formaldehyde [cytosol] + Hydrogen peroxide [cytosol] + L-Tryptophan [cytosol]. N-methyltryptophan oxidase (EC 1.5.3.2), encoded by solA. Rhea 28006, 28007; MetaNetX MNXR101761.
- 3-Phospho-D-glycerate [cytosol] + NAD+ [cytosol] + 5.80599e-05 prot_pool pseudometabolite for unmeasured proteins [autoPACMEN] -> 3-Phosphohydroxypyruvate [cytosol] + H+ [cytosol] + NADH [cytosol]. Phosphoglycerate dehydrogenase (EC 1.1.1.95), encoded by serA. Rhea 12641, 12642; KEGG R01513; MetaNetX MNXR102527.
- 3-Phosphohydroxypyruvate [cytosol] + L-Glutamate [cytosol] + 0.0149655 prot_pool pseudometabolite for unmeasured proteins [autoPACMEN] -> 2-Oxoglutarate [cytosol] + O-Phospho-L-serine [cytosol]. Phosphoserine transaminase (EC 2.6.1.52), encoded by serC. Rhea 14329, 14330; KEGG R04173; MetaNetX MNXR103225.
- H2O [cytosol] + O-Phospho-L-serine [cytosol] + 5.2937e-05 prot_pool pseudometabolite for unmeasured proteins [autoPACMEN] -> Phosphate [cytosol] + L-Serine [cytosol]. Phosphoserine phosphatase (L-serine) (EC 3.1.3.3), encoded by serB. Rhea 21208, 21209; KEGG R00582; MetaNetX MNXR103260.
- L-Serine [cytosol] + 5.18174e-05 prot_pool pseudometabolite for unmeasured proteins [autoPACMEN] -> Ammonium [cytosol] + Pyruvate [cytosol]. L-serine deaminase (EC 4.3.1.15, 4.3.1.17, 4.3.1.19), encoded by tnaA or sdaA or tdcG or sdaB or tdcB. Rhea 19169, 19170; KEGG R00220, R00223; MetaNetX MNXR104339.
- D-Serine [cytosol] + 0.000710726 prot_pool pseudometabolite for unmeasured proteins [autoPACMEN] -> Ammonium [cytosol] + Pyruvate [cytosol]. D-serine deaminase (EC 4.3.1.18), encoded by dsdA. Rhea 13977, 13978; KEGG R00221; MetaNetX MNXR104338.
- (S)-2-Hydroxyglutarate [cytosol] + O2 [cytosol] + 0.000118992 prot_pool pseudometabolite for unmeasured proteins [autoPACMEN] -> 2-Oxoglutarate [cytosol] + Hydrogen peroxide [cytosol]. S-2-hydroxyglutarate oxidase, encoded by lhgD.
- 4-Hydroxy-L-threonine [cytosol] + ATP [cytosol] + 0.000173645 prot_pool pseudometabolite for unmeasured proteins [autoPACMEN] -> ADP [cytosol] + H+ [cytosol] + O-Phospho-4-hydroxy-L-threonine [cytosol]. 4-Hydroxy-L-threonine kinase (EC 2.7.1.-), encoded by thrB. Rhea 28787, 28788; MetaNetX MNXR95023.